Path2Models BMID000000140477: Folate biosynthesis
Organism: Sphingobium sp. SYK-6
26 reactions and 25 genes.
The model assigns no subsystems; reactions are grouped by the KEGG pathway of their KEGG reaction, so a group may be only a fragment of its pathway. Arrows are two-way because the pipeline did not curate directions.

1. dihydrofolate:NAD+ oxidoreductase, EC 1.5.1.3
   H(+) + NADH(2-) + folate <=> dihydrofolate(2-) + NAD(+)  (intracellular)
   Genes: SLG_05410

2. 5,6,7,8-tetrahydrofolate:NAD+ oxidoreductase, EC 1.5.1.3
   H(+) + NADH(2-) + dihydrofolate(2-) <=> (6S)-5,6,7,8-tetrahydrofolate + NAD(+)  (intracellular)
   Genes: SLG_05410

3. 5,6,7,8-tetrahydrofolate:NAD+ oxidoreductase, EC 1.5.1.3
   2 H(+) + 2 NADH(2-) + folate <=> (6S)-5,6,7,8-tetrahydrofolate + 2 NAD(+)  (intracellular)
   Genes: SLG_05410

4. 5,6,7,8-tetrahydrofolate:NADP+ oxidoreductase, EC 1.5.1.3
   H(+) + dihydrofolate(2-) + NADPH <=> NADP(+) + (6S)-5,6,7,8-tetrahydrofolate  (intracellular)
   Genes: SLG_05410 or MetaCyc_GI2Q_546_MONOMER

5. dihydrofolate:NADP+ oxidoreductase, EC 1.5.1.3
   H(+) + NADPH + folate <=> dihydrofolate(2-) + NADP(+)  (intracellular)
   Genes: SLG_05410

6. 7,8-dihydropteroate:L-glutamate ligase (ADP-forming), EC 6.3.2.12, 6.3.2.17
   H(+) + dihydrofolate(2-) + ADP + phosphate <=> ATP + L-glutamate + 7,8-dihydropteroate  (intracellular)
   Genes: SLG_13670 or MetaCyc_GI2Q_1380_MONOMER

7. 2-amino-4-hydroxy-6-hydroxymethyl-7,8-dihydropteridine-diphosphate:4-aminobenzoate 2-amino-4-hydroxydihydropteridine-6-methenyltransferase, EC 2.5.1.15
   2-Amino-4-hydroxy-6-hydroxymethyl-7,8-dihydropteridine diphosphate + 4-aminobenzoate <=> diphosphate(3-) + 7,8-dihydropteroate  (intracellular)
   Genes: SLG_20910 or MetaCyc_GI2Q_2124_MONOMER

8. 2-amino-4-hydroxy-6-hydroxymethyl-7,8-dihydropteridine:4-aminobenzoate 2-amino-4-hydroxydihydropteridine-6-methenyltransferase, EC 2.5.1.15
   H2O + 7,8-dihydropteroate <=> 4-aminobenzoate + 2-amino-6-(hydroxymethyl)-7,8-dihydropteridin-4-ol  (intracellular)
   Genes: SLG_20910

9. ATP:2-amino-4-hydroxy-6-hydroxymethyl-7,8-dihydropteridine 6'-pyrophosphotransferase, EC 2.7.6.3
   H(+) + 2-Amino-4-hydroxy-6-hydroxymethyl-7,8-dihydropteridine diphosphate + AMP <=> ATP + 2-amino-6-(hydroxymethyl)-7,8-dihydropteridin-4-ol  (intracellular)
   Genes: SLG_11020 or MetaCyc_GI2Q_1111_MONOMER

10. 2-amino-4-hydroxy-6-(D-erythro-1,2,3-trihydroxypropyl)-7,8-dihydropteridine glycolaldehyde-lyase, EC 4.1.2.25
   7,8-dihydroneopterin <=> glycolaldehyde + 2-amino-6-(hydroxymethyl)-7,8-dihydropteridin-4-ol  (intracellular)
   Genes: SLG_00860

11. 4-amino-4-deoxychorismate pyruvate-lyase, EC 4.1.3.38
   H(+) + pyruvate + 4-aminobenzoate <=> 4-amino-4-deoxychorismate(1-)  (intracellular)
   Genes: SLG_37010 or MetaCyc_GI2Q_2157_MONOMER

12. chorismate:L-glutamine aminotransferase, EC 2.6.1.85
   chorismate(2-) + L-glutamine zwitterion <=> 4-amino-4-deoxychorismate(1-) + L-glutamate  (intracellular)
   Genes: MetaCyc_GI2Q_3755_MONOMER or MetaCyc_GI2Q_3756_MONOMER

13. Tetrahydrofolyl-[Glu](n):L-glutamate gamma-ligase (ADP-forming), EC 6.3.2.17
   Tetrahydrofolyl-[Glu](n) + ATP + L-glutamate <=> Tetrahydrofolyl-[Glu](n) + ADP + phosphate  (intracellular)
   Genes: SLG_13670

14. Tetrahydrofolate:L-glutamate gamma-ligase (ADP-forming), EC 6.3.2.17
   ATP + (6S)-5,6,7,8-tetrahydrofolate + L-glutamate <=> a tetrahydrofolate-glutamate + ADP + phosphate  (intracellular)
   Genes: SLG_13670

15. GTP 8,9-lyase (cyclic pyranopterin monophosphate-forming), EC 4.1.99.18
   H2O + GTP <=> diphosphate(3-) + cyclic pyranopterin monophosphate hydrate  (intracellular)
   Genes: SLG_20370 or SLG_25920

16. R09395
   cyclic pyranopterin monophosphate hydrate + 2 a sulfur acceptor <=> Molybdopterin  (intracellular)
   Genes: SLG_08800 or SLG_08810

17. R04638, EC 3.6.1.-, 3.6.1.n4
   H2O + 7,8-dihydroneopterin 3'-triphosphate(4-) <=> H(+) + diphosphate(3-) + 7,8-dihydroneopterin 3'-phosphate(2-)  (intracellular)

18. R04621, EC 3.6.1.-
   phosphate + 7,8-dihydroneopterin <=> 7,8-dihydroneopterin 3'-phosphate(2-) + H2O  (intracellular)

19. 5,6,7,8-tetrahydrofolate:NADP+ oxidoreductase, EC 1.5.1.3
   2 H(+) + 2 NADPH + folate <=> 2 NADP(+) + (6S)-5,6,7,8-tetrahydrofolate  (intracellular)
   Genes: SLG_05410

20. 7-aminomethyl-7-carbaguanine:NADP+ oxidoreductase, EC 1.7.1.13
   3 H(+) + 7-cyano-7-deazaguanine + 2 NADPH <=> 7-ammoniomethyl-7-deazaguanine + 2 NADP(+)  (intracellular)
   Genes: SLG_38810 or MetaCyc_GI2Q_3939_MONOMER

21. 2-Amino-4-hydroxy-6-(erythro-1,2,3-trihydroxypropyl) dihydropteridine triphosphate hydrolase, EC 3.5.4.16
   H(+) + H2O + 7,8-dihydroneopterin 3'-triphosphate(4-) <=> 2,5-Diamino-6-(5'-triphosphoryl-3',4'-trihydroxy-2'-oxopentyl)- amino-4-oxopyrimidine  (intracellular)
   Genes: SLG_21360

22. 2,5-Diaminopyrimidine nucleoside triphosphate mutase, EC 3.5.4.16
   H(+) + triaminopyrimidine triphosphate <=> 2,5-Diamino-6-(5'-triphosphoryl-3',4'-trihydroxy-2'-oxopentyl)- amino-4-oxopyrimidine  (intracellular)
   Genes: SLG_21360

23. GTP 8,9-hydrolase, EC 3.5.4.16
   H(+) + H2O + GTP <=> Formamidopyrimidine nucleoside triphosphate  (intracellular)
   Genes: SLG_21360

24. formamidopyrimidine nucleoside triphosphate amidohydrolase, EC 3.5.4.16
   H2O + Formamidopyrimidine nucleoside triphosphate <=> 2 H(+) + formate + triaminopyrimidine triphosphate  (intracellular)
   Genes: SLG_21360

25. 2-Amino-4-hydroxy-6-(erythro-1,2,3-trihydroxypropyl) dihydropteridine triphosphate phosphohydrolase (alkaline optimum), EC 3.1.3.1
   3 H2O + 7,8-dihydroneopterin 3'-triphosphate(4-) <=> 2 H(+) + 3 phosphate + 7,8-dihydroneopterin  (intracellular)
   Genes: SLG_17180 or SLG_28000 or SLG_30020 or SLG_30900

26. 7-carboxy-7-carbaguanine:ammonia ligase (ADP-forming), EC 6.3.4.20
   H(+) + H2O + 7-cyano-7-deazaguanine + ADP + phosphate <=> NH4(+) + ATP + 7-carboxy-7-deazaguanine  (intracellular)
   Genes: SLG_34350

Genes: SLG_05410, MetaCyc_GI2Q_546_MONOMER, SLG_37010, MetaCyc_GI2Q_2157_MONOMER, SLG_13670, MetaCyc_GI2Q_1380_MONOMER, SLG_20910, MetaCyc_GI2Q_2124_MONOMER, SLG_11020, MetaCyc_GI2Q_1111_MONOMER, SLG_00860, SLG_21360, SLG_17180, SLG_28000, SLG_30020, SLG_30900, SLG_20370, SLG_25920, SLG_08800, SLG_08810, SLG_34350, SLG_38810, MetaCyc_GI2Q_3939_MONOMER, MetaCyc_GI2Q_3755_MONOMER, MetaCyc_GI2Q_3756_MONOMER